One subsystem of AGORA2 Acinetobacter baumannii ATCC 19606, a genome-scale metabolic model of Acinetobacter baumannii ATCC 19606, version 2.01: 22 reactions and 26 genes.

1. O-Acetyl-L-homoserine acetate-lyase, EC 2.5.1.49
   O-Acetyl-L-homoserine + Reduced thioredoxin + thiosulfate(2-) ⇌ Acetate + H+ + L-homocysteine + Sulfite + Oxidized thioredoxin  (cytosol)
   Genes: DJ41_RS11345 or DJ41_RS19010

2. cysteine synthase (Thiosulfate), EC 2.5.1.47
   O-Acetyl-L-serine + Reduced thioredoxin + thiosulfate(2-) ⇌ Acetate + L-cysteine + H+ + Sulfite + Oxidized thioredoxin  (cytosol)
   Genes: DJ41_RS08945

3. Cysteine Desulfhydrase, EC 4.4.1.1
   L-cysteine + H2O → Hydrogen sulfide + Ammonium + Pyruvate  (cytosol)
   Genes: DJ41_RS12035

4. O-acetylhomoserine (thiol)-lyase, EC 2.5.1.49
   O-Acetyl-L-homoserine + Hydrogen sulfide → Acetate + H+ + L-homocysteine  (cytosol)
   Genes: 575584.3.2429.peg or 575584.3.318.peg

5. Adenosylhomocysteinase, EC 3.3.1.1
   S-Adenosyl-L-homocysteine + H2O ⇌ Adenosine + L-homocysteine  (cytosol)
   Genes: DJ41_RS15255

6. Cystathionine Beta-Synthase, EC 4.2.1.22
   L-homocysteine + L-serine → L-cystathionine + H2O  (cytosol)
   Genes: 575584.3.1645_7.peg or 575584.3.1999_5.peg

7. cystathionine b-lyase, EC 4.4.1.8
   L-cystathionine + H2O → L-homocysteine + Ammonium + Pyruvate  (cytosol)
   Genes: 575584.3.2564_18.peg

8. homocysteine S-methyltransferase, EC 2.1.1.10
   S-Adenosyl-L-methionine + L-homocysteine → S-Adenosyl-L-homocysteine + H+ + L-methionine  (cytosol)
   Genes: 575584.3.1429.peg

9. Methyltransferase, EC 2.1.1.-
   5 Methyltetrahydropteroyltri L glutamate + S-Adenosyl-L-homocysteine + H+ ⇌ S-Adenosyl-L-methionine + Tetrahydropteroyltri L glutamate  (cytosol)
   Genes: DJ41_RS06610

10. S-adenosylhomocysteine nucleosidase reversible, EC 3.2.2.9
   S-Adenosyl-L-homocysteine + H2O ⇌ Adenine + S-Ribosyl-L-homocysteine  (cytosol)
   Genes: DJ41_RS09805 and DJ41_RS09805

11. Methionine Adenosyltransferase, EC 2.5.1.6
   ATP + H2O + L-methionine → S-Adenosyl-L-methionine + phosphate + Diphosphate  (cytosol)
   Genes: DJ41_RS19750

12. L-methionine-S-oxide reductase, reversible, EC 1.8.4.13, 1.8.4.14
   L-Methionine Sulfoxide + Reduced thioredoxin ⇌ H2O + L-methionine + Oxidized thioredoxin  (cytosol)
   Genes: DJ41_RS07655

13. Homocysteine Methyltransferase, EC 2.1.1.10
   L-homocysteine + S-Methyl-L-methionine → H+ + 2 L-methionine  (cytosol)
   Genes: DJ41_RS05260

14. Methionine Synthase, EC 2.1.1.13
   5-Methyltetrahydrofolate + L-homocysteine → H+ + L-methionine + 5,6,7,8-Tetrahydrofolate  (cytosol)
   Genes: 575584.3.1479.peg or 575584.3.1480.peg

15. 5 methyltetrahydropteroyltriglutamate homocysteine S methyltransferase, EC 2.1.1.14
   5 Methyltetrahydropteroyltri L glutamate + L-homocysteine → L-methionine + Tetrahydropteroyltri L glutamate  (cytosol)
   Genes: 575584.3.1209_18.peg

16. cysteine synthase, EC 2.5.1.47
   O-Acetyl-L-serine + Hydrogen sulfide → Acetate + L-cysteine + H+  (cytosol)
   Genes: 575584.3.1645_7.peg or 575584.3.1999_5.peg

17. O-succinylhomoserine lyase (H2S), irreversible, EC 4.2.99.9
   Hydrogen sulfide + O-Succinyl-L-homoserine → H+ + L-homocysteine + Succinate  (cytosol)
   Genes: DJ41_RS11345 or DJ41_RS19010

18. homoserine O-succinyltransferase, EC 2.3.1.46
   L-homoserine + Succinyl-CoA → CoA + O-Succinyl-L-homoserine  (cytosol)
   Genes: 575584.3.1723.peg

19. RE3009C
   Phosphoadenosine phosphosulfate + Reduced thioredoxin → 2 H+ + adenosine 3,5-bismonophosphate(4-) + Sulfite + Oxidized thioredoxin  (cytosol)
   Genes: DJ41_RS13330 and DJ41_RS13330

20. Serine acetyltransferase (EC 2.3.1.30)
   Acetyl-CoA + L-serine → O-Acetyl-L-serine + CoA  (cytosol)
   Genes: 575584.3.3204_3.peg or 575584.3.593_1.peg or 575584.3.646_1.peg

21. 2-keto-4-methylthiobutyrate transamination, EC 2.6.1.5, 2.6.1.57
   2-keto-4-methylthiobutyrate + L-glutamate → 2-Oxoglutarate + L-methionine  (cytosol)
   Genes: DJ41_RS10605

22. L-Serine Ammonia-Lyase Ec:4.3.1.17
   L-serine → Ammonium + Pyruvate  (cytosol)
   Genes: DJ41_RS22305 and DJ41_RS22305

Genes: DJ41_RS06610, DJ41_RS15255, DJ41_RS09805, 575584.3.2429.peg, 575584.3.318.peg, DJ41_RS11345, DJ41_RS19010, DJ41_RS12035, 575584.3.1645_7.peg, 575584.3.1999_5.peg, DJ41_RS08945, 575584.3.2564_18.peg, 575584.3.1429.peg, DJ41_RS05260, 575584.3.1723.peg, DJ41_RS19750, 575584.3.1479.peg, 575584.3.1480.peg, DJ41_RS07655, 575584.3.1209_18.peg, DJ41_RS13330, 575584.3.3204_3.peg, 575584.3.593_1.peg, 575584.3.646_1.peg, DJ41_RS10605, DJ41_RS22305

Subsystem: Methionine and cysteine metabolism